Taurine and hypotaurine metabolism in an organism or community that the file does not name
Subsystem of reannotated_base_v3 (JBEI/OMG), a genome-scale metabolic model of an organism or community that the file does not name. It holds 7 reactions and 9 genes.
The model file names no subsystems; reactions are grouped by the subsystem or pathway that their identifiers have in BiGG, VMH, KEGG or MetaCyc, so a group may be only a fragment of its pathway.

1. acetate kinase (EC:2.7.2.1) (R00315), EC 2.7.2.15
   ATP + Acetate ⇌ ADP + Acetylphosphate  (cytosol)
   Genes: Pd630_LPD0908467

2. Phosphotransacetylase (R00230), EC 2.3.1.8
   Phosphate + Acetyl-CoA ⇌ CoA + Acetylphosphate  (cytosol)
   Genes: Pd630_LPD000233 or Pd630_LPD0908468

3. acetyl-phosphate:sulfite S-acetyltransferase (acyl-phosphate (R05651), EC 2.3.3.15
   Phosphate + Sulfoacetaldehyde ⇌ Sulfite + Acetylphosphate  (cytosol)
   Genes: Pd630_LPD05750

4. Taurine, 2-oxoglutarate:O2 oxidoreductase (sulfite-forming) (R05320), EC 1.14.11.17
   O2 + 2-Oxoglutarate + Taurine ⇌ CO2 + Succinate + Sulfite + Aminoacetaldehyde  (cytosol)
   Genes: Pd630_LPD0908789 or Pd630_LPD06261 or Pd630_LPD160224 or Pd630_LPD0906601 or Pd630_LPD0906599

5. isethionate:NADP+ oxidoreductase (R02600), EC 1.1.1.313
   NADPH + H+ + Sulfoacetaldehyde ⇌ NADP + Isethionate  (cytosol)

6. isethionate:ferricytochrome-c oxidoreductase (R06981), EC 1.1.2.-
   2 Cytochrome c3+ + Isethionate ⇌ 2 H+ + 2 Cytochrome c2+ + Sulfoacetaldehyde  (cytosol)

7. sulfoacetaldehyde:NAD+ oxidoreductase (R06980), EC 1.2.1.73
   H2O + NAD + Sulfoacetaldehyde ⇌ NADH + H+ + Sulfoacetate  (cytosol)